# Cardiolipin Biosynthesis CL(14:0/14:0/20:3(11Z,14Z,17Z)/20:5(5Z,8Z,11Z,14Z,17Z)) (SMP0199036)

Organism: Homo sapiens
Category: Metabolite Pathway / Metabolic

## Summary
Cardiolipin (CL) is an important component of the inner mitochondrial membrane where it constitutes about 20% of the total lipid composition. It is essential for the optimal function of numerous enzymes that are involved in mitochondrial energy metabolism (Wikipedia). Cardiolipin biosynthesis occurs mainly in the mitochondria, but there also exists an alternative synthesis route for CDP-diacylglycerol that takes place in the endoplasmic reticulum. This second route may supplement this pathway. All membrane-localized enzymes are coloured dark green in the image. First, dihydroxyacetone phosphate (or glycerone phosphate) from glycolysis is used by the cytosolic enzyme glycerol-3-phosphate dehydrogenase [NAD(+)] to synthesize sn-glycerol 3-phosphate. Second, the mitochondrial outer membrane enzyme glycerol-3-phosphate acyltransferase esterifies an acyl-group to the sn-1 position of sn-glycerol 3-phosphate to form 1-acyl-sn-glycerol 3-phosphate (lysophosphatidic acid or LPA). Third, the enzyme 1-acyl-sn-glycerol-3-phosphate acyltransferase converts LPA into phosphatidic acid (PA or 1,2-diacyl-sn-glycerol 3-phosphate) by esterifying an acyl-group to the sn-2 position of the glycerol backbone. PA is then transferred to the inner mitochondrial membrane to continue cardiolipin synthesis. Fourth, magnesium-dependent phosphatidate cytidylyltransferase catalyzes the conversion of PA into CDP-diacylglycerol. Fifth, CDP-diacylglycerol--glycerol-3-phosphate 3-phosphatidyltransferase synthesizes phosphatidylglycerophosphate (PGP). Sixth, phosphatidylglycerophosphatase and protein-tyrosine phosphatase dephosphorylates PGP to form phosphatidylglycerol (PG). Last, cardiolipin synthase catalyzes the synthesis of cardiolipin by transferring a phosphatidyl group from a second CDP-diacylglycerol to PG. It requires a divalent metal cation cofactor.

## Proteins
Glycerol-3-phosphate dehydrogenase [NAD(+)], cytoplasmic (GPD1, P21695); 1-Acyl-sn-glycerol-3-phosphate acyltransferase epsilon (AGPAT5, Q9NUQ2); Phosphatidate cytidylyltransferase 2 (CDS2, O95674); CDP-diacylglycerol--glycerol-3-phosphate 3-phosphatidyltransferase, mitochondrial (PGS1, Q32NB8); Phosphatidylglycerophosphatase and protein-tyrosine phosphatase 1 (PTPMT1, Q8WUK0); Cardiolipin synthase (CRLS1, Q9UJA2); Glycerol-3-phosphate acyltransferase

## Genes in the diagram
GPAM

## Metabolites
CDP-DG(14:0/14:0); Coenzyme A; Cytidine monophosphate; Cytidine triphosphate; Dihydroxyacetone phosphate; Glycerol 3-phosphate; Hydrogen Ion; LysoPA(14:0/0:0); NAD; NADH; PA(14:0/14:0); PG(16:0/16:0); PGP(14:0/14:0); Phosphate; Pyrophosphate; Tetradecanoyl-CoA ; Water

## Reactions among these elements
1. Dihydroxyacetone phosphate + NADH => Glycerol 3-phosphate + NAD; catalyst: Glycerol-3-phosphate dehydrogenase [NAD(+)], cytoplasmic (GPD1)
2. CDP-DG(14:0/14:0) + Glycerol 3-phosphate => PGP(14:0/14:0) + Cytidine monophosphate; catalyst: CDP-diacylglycerol--glycerol-3-phosphate 3-phosphatidyltransferase, mitochondrial
3. Tetradecanoyl-CoA  + Glycerol 3-phosphate => Coenzyme A + LysoPA(14:0/0:0); catalyst: Glycerol-3-phosphate acyltransferase (GPAM), glycerol-3-phosphate acyltransferase
4. LysoPA(14:0/0:0) + Tetradecanoyl-CoA  => Coenzyme A + PA(14:0/14:0); catalyst: 1-Acyl-sn-glycerol-3-phosphate acyltransferase epsilon

## References
PMID 16678169, PMID 21173190, PMID 22409430, PMID 18238778, PMID 16460752, PMID 24549054, PMID 7772607, PMID 14702039, PMID 17974005